One subsystem of AGORA2 Clostridium clostridioforme CM201, a genome-scale metabolic model of Clostridium clostridioforme CM201, version 2.01: 3 reactions and 3 genes.

1. Nitrogenase, EC 1.19.6.1
   16 ATP + 8 Reduced ferredoxin + 16 H2O + 2 Nitrogen -> 16 ADP + 8 Oxidized ferredoxin + 2 Hydrogen + 12 H+ + 4 Ammonium + 16 phosphate  (cytosol)
   Genes: g.32465.CDS.5816

2. nitrate reductase NADH, EC 1.7.1.1
   H+ + NADH + Nitrate -> H2O + NAD+ + Nitrite  (cytosol)
   Genes: 999410.3.795_36.peg or 999410.3.796_36.peg

3. nitrate reductase NADPH, EC 1.7.1.3
   H+ + NADPH + Nitrate -> H2O + NADP+ + Nitrite  (cytosol)
   Genes: 999410.3.795_36.peg or 999410.3.796_36.peg

Subsystem: Nitrogen metabolism